dTDP-L-olivose biosynthesis in Fusobacterium mortiferum ATCC 9817
Subsystem of Generated by homology with MetaCyc database (JunGeng/Microbiota-D3), a genome-scale metabolic model of Fusobacterium mortiferum ATCC 9817. It holds 3 reactions and 3 genes.

reaction | equation | compartment | EC | gene rule | PMID
glucose-1-phosphate thymidylyltransferase;dTDP-glucose pyrophosphorylase | alpha-D-glucopyranose 1-phosphate + H+ + dTTP → dTDP-alpha-D-glucose + diphosphate | system | 2.7.7.24 | rfbA [WP_005883723.1] | -
dTDP-glucose 4,6-dehydratase;dTDP-D-glucose 4,6-dehydratase;dTDP-glucose-4,6-dehydratase | dTDP-alpha-D-glucose → dTDP-4-dehydro-6-deoxy-alpha-D-glucopyranose + H2O | system | 4.2.1.46 | C4N19_RS05405 [WP_005883844.1] | -
dTDP-2,6-dideoxy-D-glycero-hex-2-enos-4-ulose 3-ketoreductase;dTDP-3,4-didehydro-2,6-dideoxy-alpha-D-glucose reductase;dTDP-3,4-diketo-2,6-dideoxy-D-glucose 3-ketoreductase | dTDP-3,4-didehydro-2,6-dideoxy-alpha-D-glucose + NADPH + H+ → dTDP-4-dehydro-2,6-dideoxy-alpha-D-threo-hexopyranose + NADP+ | system | 1.1.1.384 | C4N19_RS11325 [WP_005887087.1] | 11932454

Genes: rfbA, C4N19_RS05405, C4N19_RS11325